Folate biosynthesis in Kosmotoga olearia TBF 19.5.1
Subsystem of KBase model GCF_000023325.1, a genome-scale metabolic model of Kosmotoga olearia TBF 19.5.1. It holds 11 reactions and 7 genes.
The model file names no subsystems; reactions are grouped by the subsystem or pathway that their identifiers have in BiGG, VMH, KEGG or MetaCyc, so a group may be only a fragment of its pathway.

1. GTP 8,9-hydrolase (rxn00302_c0), EC 3.5.4.16
   H2O + GTP → Formamidopyrimidine nucleoside triphosphate  (cytosol)
   Genes: KOLE_RS07390

2. formamidopyrimidine nucleoside triphosphate amidohydrolase (rxn03419_c0), EC 3.5.4.16
   H2O + Formamidopyrimidine nucleoside triphosphate ⇌ Formate + H+ + 2,5-Diaminopyrimidine nucleoside triphosphate  (cytosol)
   Genes: KOLE_RS07390

3. 2,5-Diaminopyrimidine nucleoside triphosphate mutase (rxn03421_c0), EC 3.5.4.16
   2,5-Diaminopyrimidine nucleoside triphosphate ⇌ 2,5-Diamino-6-(5'-triphosphoryl-3',4'-trihydroxy-2'-oxopentyl)- amino-4-oxopyrimidine  (cytosol)
   Genes: KOLE_RS07390

4. 2-Amino-4-hydroxy-6-(erythro-1,2,3-trihydroxypropyl) dihydropteridine triphosphate hydrolase (rxn03174_c0), EC 3.5.4.16
   2,5-Diamino-6-(5'-triphosphoryl-3',4'-trihydroxy-2'-oxopentyl)- amino-4-oxopyrimidine → H2O + 7,8-Dihydroneopterin 3'-triphosphate  (cytosol)
   Genes: KOLE_RS07390

5. 2-Amino-4-hydroxy-6-(erythro-1,2,3-trihydroxypropyl) dihydropteridine triphosphate phosphohydrolase (alkaline optimum) (rxn03167_c0), EC 3.1.3.1
   3 H2O + 7,8-Dihydroneopterin 3'-triphosphate → 3 Phosphate + 3 H+ + Dihydroneopterin  (cytosol)
   Genes: KOLE_RS00990 and KOLE_RS06805

6. 2-amino-4-hydroxy-6-(D-erythro-1,2,3-trihydroxypropyl)-7,8-dihydropteridine glycolaldehyde-lyase (rxn02504_c0), EC 4.1.2.25
   Dihydroneopterin → Glycolaldehyde + 6-hydroxymethyl dihydropterin  (cytosol)

7. ATP:2-amino-4-hydroxy-6-hydroxymethyl-7,8-dihydropteridine 6'-pyrophosphotransferase (rxn02503_c0), EC 2.7.6.3
   ATP + 6-hydroxymethyl dihydropterin ⇌ AMP + H+ + 2-Amino-4-hydroxy-6-hydroxymethyl-7-8-dihydropteridinediphosphate  (cytosol)
   Genes: KOLE_RS08860

8. 2-amino-4-hydroxy-6-hydroxymethyl-7,8-dihydropteridine-diphosphate:4-aminobenzoate 2-amino-4-hydroxydihydropteridine-6-methenyltransferase (rxn02201_c0), EC 2.5.1.15
   ABEE + 2-Amino-4-hydroxy-6-hydroxymethyl-7-8-dihydropteridinediphosphate → PPi + H+ + Dihydropteroate  (cytosol)
   Genes: KOLE_RS01400

9. 2-amino-4-hydroxy-6-hydroxymethyl-7,8-dihydropteridine:4-aminobenzoate 2-amino-4-hydroxydihydropteridine-6-methenyltransferase (rxn02200_c0), EC 2.5.1.15
   ABEE + 6-hydroxymethyl dihydropterin ⇌ H2O + Dihydropteroate  (cytosol)
   Genes: KOLE_RS01400

10. 7,8-dihydropteroate:L-glutamate ligase (ADP-forming) (rxn01603_c0), EC 6.3.2.12, 6.3.2.17
   ATP + L-Glutamate + Dihydropteroate → ADP + Phosphate + H+ + Dihydrofolate  (cytosol)
   Genes: KOLE_RS02595 and KOLE_RS08775

11. Tetrahydrofolate:L-glutamate gamma-ligase (ADP-forming) (rxn00689_c0), EC 6.3.2.17
   ATP + L-Glutamate + Tetrahydrofolate → ADP + Phosphate + H+ + THF-L-glutamate  (cytosol)
   Genes: KOLE_RS02595 and KOLE_RS08775